Gut microbiome atlas model msp_0158: Riboflavin metabolism
Organism: [Eubacterium] sp. CAG:252 (metagenomic species pangenome msp_0158)
10 reactions.
The model file names no subsystems; reactions are grouped by the subsystem or pathway that their identifiers have in BiGG, VMH, KEGG or MetaCyc, so a group may be only a fragment of its pathway.

reaction | equation | compartment | EC | gene rule | PMID
GTP 7,8-8,9-dihydrolase (pyrophosphate-forming) | 3 H2O + GTP => PPi + Formate + H+ + 2,5-Diamino-6-(5'-phosphoribosylamino)-4-pyrimidineone | cytosol | 3.5.4.25 | - | -
2,5-Diamino-6-hydroxy-4-(5-phosphoribosylamino)-pyrimidine | H2O + H+ + 2,5-Diamino-6-(5'-phosphoribosylamino)-4-pyrimidineone => NH3 + 5-Amino-6--5-phosphoribosylaminouracil | cytosol | 3.5.4.26 | - | -
5-amino-6-(5-phosphoribitylamino)uracil:NADP+ 1'-oxidoreductase | NADPH + H+ + 5-Amino-6--5-phosphoribosylaminouracil => NADP + 5-Amino-6--5-phosphoribitylaminouracil | cytosol | 1.1.1.193 | - | -
pyrimidine phosphatase | H2O + 5-Amino-6--5-phosphoribitylaminouracil => Phosphate + H+ + 4--1-D-Ribitylamino-5-aminouracil | cytosol | 3.1.3.- | - | -
6,7-Dimethyl-8-(1-D-ribityl)lumazine:6,7-dimethyl-8-(1-D-ribityl) | 4--1-D-Ribitylamino-5-aminouracil + 3-4-dihydroxy-2-butanone4-phosphate <=> 2 H2O + Phosphate + H+ + 6-7-Dimethyl-8--1-D-ribityllumazine | cytosol | 2.5.1.9 | - | -
6,7-Dimethyl-8-(1-D-ribityl)lumazine:6,7-dimethyl-8-(1-D-ribityl) | 2 6-7-Dimethyl-8--1-D-ribityllumazine => Riboflavin + 4--1-D-Ribitylamino-5-aminouracil | cytosol | 2.5.1.9 | - | -
ATP:riboflavin 5'-phosphotransferase | ATP + Riboflavin => ADP + FMN | cytosol | 2.7.1.26 | - | -
ATP:FMN adenylyltransferase | ATP + FMN => PPi + FAD | cytosol | 2.7.7.2 | - | -
Riboflavin-5-phosphate phosphohydrolase (acid optimum) | H2O + FMN => Phosphate + H+ + Riboflavin | cytosol | 3.1.3.2 | - | -
3,4-Dihydroxy-2-butanone 4-phosphate synthase | D-Ribulose5-phosphate => Formate + H+ + 3-4-dihydroxy-2-butanone4-phosphate | cytosol | 4.1.99.12 | - | -